metaCyc (sthiele/pyasp): L-dopa degradation
Organism: an organism or community that the file does not name
4 reactions.
The model file names no subsystems; reactions are grouped by the subsystem or pathway that their identifiers have in BiGG, VMH, KEGG or MetaCyc, so a group may be only a fragment of its pathway.

1. L-dopa O-methyltransferase (RXN-10870)
   L-dopa: C9H11NO4 + S-adenosyl-L-methionine: C15H23N6O5S <=> 3-O-methyldopa: C10H13NO4 + S-adenosyl-L-homocysteine: C14H20N6O5S + H+: H  (CCO-CYTOSOL)

2. 3-O-methyl-dopa transaminase (RXN-10871)
   3-O-methyldopa: C10H13NO4 + 2-oxoglutarate: C5H4O5 + H+: H <=> 3-methoxy-4-hydroxyphenylpyruvate: C10H10O5 + L-glutamate: C5H8NO4  (CCO-CYTOSOL)

3. 3-methoxy 4-hydroxyphenylpyruvate reductase (RXN-10872)
   3-methoxy-4-hydroxyphenylpyruvate: C10H10O5 + NADH: C21H27N7O14P2 + H+: H <=> 3-methoxy-4-hydroxyphenyllactate: C10H12O5 + NAD+: C21H26N7O14P2  (CCO-CYTOSOL)

4. homovanillate synthase (RXN-10877)
   3-methoxy-4-hydroxyphenylpyruvate: C10H10O5 <=> homovanillate: C9H9O4  (CCO-CYTOSOL)